Model Exported from COBRA Toolbox (emilpaulitz/PCM): MetaCyc:5-aminoimidazole ribonucleotide biosynthesis I
Organism: an organism or community that the file does not name
9 reactions and 5 genes.

- H2O, water + Adenosine 5-triphosphate + Glutamine + 5-phosphoribosyl-formylglycinamide + 713.928 prot_G00121 => Adenosine 5-diphosphate + Orthophosphate + Glutamate + H+, proton + 5-phosphoribosyl-N-formyl glycineamidine in the chloroplast. FGAM_L-glutamate amido-ligase (EC 6.3.5.3), encoded by ATCol_0_1G65180. Rhea 17129, 17130; KEGG R04463; MetaNetX MNXR165854.
- Diphosphate, Pyrophosphate + Glutamate + 5-phospho-beta-D-ribosylaminium + 0.00689183 prot_G00557 => H2O, water + Glutamine + 5-Phosphoribosyl 1-pyrophosphate in the chloroplast. 5-phosphoribosylamine:diphosphate phospho-alpha-D-ribosyltransferase (glutamate-amidating) (EC 2.4.2.14), encoded by ATCol_0_2G22740. Rhea 14905, 14906; KEGG R01072; MetaNetX MNXR188137.
- H2O, water + Glutamine + 5-Phosphoribosyl 1-pyrophosphate + 0.00689183 prot_G00557 => Diphosphate, Pyrophosphate + Glutamate + 5-phospho-beta-D-ribosylaminium in the chloroplast. 5-phosphoribosylamine:diphosphate phospho-alpha-D-ribosyltransferase (glutamate-amidating) (reversible) (EC 2.4.2.14), encoded by ATCol_0_2G22740. Rhea 14905, 14906; KEGG R01072; MetaNetX MNXR188137.
- Diphosphate, Pyrophosphate + Glutamate + 5-phospho-beta-D-ribosylaminium + 0.00679554 prot_G01054 => H2O, water + Glutamine + 5-Phosphoribosyl 1-pyrophosphate in the chloroplast. 5-phosphoribosylamine:diphosphate phospho-alpha-D-ribosyltransferase (glutamate-amidating) (EC 2.4.2.14), encoded by ATCol_0_4G45800. Rhea 14905, 14906; KEGG R01072; MetaNetX MNXR188137.
- H2O, water + Glutamine + 5-Phosphoribosyl 1-pyrophosphate + 0.00679554 prot_G01054 => Diphosphate, Pyrophosphate + Glutamate + 5-phospho-beta-D-ribosylaminium in the chloroplast. 5-phosphoribosylamine:diphosphate phospho-alpha-D-ribosyltransferase (glutamate-amidating) (reversible) (EC 2.4.2.14), encoded by ATCol_0_4G45800. Rhea 14905, 14906; KEGG R01072; MetaNetX MNXR188137.
- Diphosphate, Pyrophosphate + Glutamate + 5-phospho-beta-D-ribosylaminium + 0.00646621 prot_G01146 => H2O, water + Glutamine + 5-Phosphoribosyl 1-pyrophosphate in the chloroplast. 5-phosphoribosylamine:diphosphate phospho-alpha-D-ribosyltransferase (glutamate-amidating) (EC 2.4.2.14), encoded by ATCol_0_4G49700. Rhea 14905, 14906; KEGG R01072; MetaNetX MNXR188137.
- H2O, water + Glutamine + 5-Phosphoribosyl 1-pyrophosphate + 0.00646621 prot_G01146 => Diphosphate, Pyrophosphate + Glutamate + 5-phospho-beta-D-ribosylaminium in the chloroplast. 5-phosphoribosylamine:diphosphate phospho-alpha-D-ribosyltransferase (glutamate-amidating) (reversible) (EC 2.4.2.14), encoded by ATCol_0_4G49700. Rhea 14905, 14906; KEGG R01072; MetaNetX MNXR188137.
- Adenosine 5-triphosphate + Glycine + 5-phospho-beta-D-ribosylaminium + 1.85925 prot_G00143 => Adenosine 5-diphosphate + Orthophosphate + H+, proton + 5-phosphoribosylglycineamide in the chloroplast. PRAM_GAR lygase (EC 6.3.4.13), encoded by ATCol_0_1G18420. Rhea 17453, 17454; KEGG R04144; MetaNetX MNXR188698.
- Adenosine 5-triphosphate + 5-phosphoribosyl-N-formyl glycineamidine + 0.448643 prot_standard => Adenosine 5-diphosphate + Orthophosphate + H+, proton + 5-Aminoimidazole ribonucleotide in the chloroplast. 2-Formamido-5-phospo-ribosyl acetamide cyclo-ligase (EC 6.3.3.1), no gene assigned. Rhea 23032, 23033; KEGG R04208; MetaNetX MNXR108734.

Genes: ATCol_0_1G65180, ATCol_0_1G18420, ATCol_0_2G22740, ATCol_0_4G45800, ATCol_0_4G49700